Pathway: Metabolic pathways - Nanchangia anserum (part 3 of 4)
KEGG pathway wik01100
Organism: Nanchangia anserum (Prokaryotes > Bacteria > Actinomycetota > Nanchangia)
Genes are placed on KEGG's reference pathway by orthology. The organism may not use every step.

Further reactions:
  Glyoxylate + L-Glutamate <=> 2-Oxoglutarate + Glycine. Glycine + 2-Oxoglutarate <=> Glyoxylate + L-Glutamate (R00372, EC 2.6.1.-). Catalysed by 2-aminoadipate transaminase: H8R18_08885.
  Glyoxylate <=> Glycine. L-Alanine + Glyoxylate <=> Pyruvate + Glycine (R00369, EC 2.6.1.-). Catalysed by 2-aminoadipate transaminase: H8R18_08885.
  Glycine <=> Ammonia. Glycine + Tetrahydrofolate + NAD+ <=> 5,10-Methylenetetrahydrofolate + Ammonia + CO2 + NADH + H+ (R01221, EC 1.4.1.27). Catalysed by dihydrolipoyl dehydrogenase: lpdA.
  Thiamin monophosphate <=> Thiamin diphosphate. ATP + Thiamin monophosphate <=> ADP + Thiamin diphosphate (R00617, EC 2.7.4.16). Catalysed by thiamine-monophosphate kinase: thiL (H8R18_03180).
  2-Methoxy-6-all-trans-polyprenyl-1,4-benzoquinol <=> 5-Methoxy-2-methyl-3-(all-trans-polyprenyl)benzene-1,4-diol. S-Adenosyl-L-methionine + 2-Methoxy-6-all-trans-polyprenyl-1,4-benzoquinol <=> S-Adenosyl-L-homocysteine + 5-Methoxy-2-methyl-3-(all-trans-polyprenyl)benzene-1,4-diol (R09737, EC 2.1.1.201). Catalysed by demethylmenaquinone methyltransferase / 2-methoxy-6-polyprenyl-1,4-benzoquinol methylase: H8R18_07330.
  Xylitol <=> D-Xylulose. Xylitol + NAD+ <=> D-Xylulose + NADH + H+ (R01896, EC 1.1.1.9). Catalysed by D-xylulose reductase: H8R18_05925.
  D-Xylulose <=> D-Xylulose 5-phosphate. ATP + D-Xylulose <=> ADP + D-Xylulose 5-phosphate (R01639, EC 2.7.1.17). Catalysed by xylulokinase: H8R18_00470, H8R18_08515.
  N-Succinyl-2-L-amino-6-oxoheptanedioate <=> N-Succinyl-LL-2,6-diaminoheptanedioate. N-Succinyl-LL-2,6-diaminoheptanedioate + 2-Oxoglutarate <=> N-Succinyl-2-L-amino-6-oxoheptanedioate + L-Glutamate (R04475, EC 2.6.1.17). Catalysed by acetylornithine/N-succinyldiaminopimelate aminotransferase: H8R18_05270.
  trans-Cinnamate <=> cis-3-(3-Carboxyethenyl)-3,5-cyclohexadiene-1,2-diol. trans-Cinnamate + Oxygen + NADH + H+ <=> cis-3-(3-Carboxyethenyl)-3,5-cyclohexadiene-1,2-diol + NAD+ (R06783, EC 1.14.12.19). Catalysed by 3-phenylpropionate/trans-cinnamate dioxygenase ferredoxin component: H8R18_03595.
  Coproporphyrinogen III <=> Coproporphyrin III. Coproporphyrinogen III + 3 Oxygen <=> Coproporphyrin III + 3 Hydrogen peroxide (R04178, EC 1.3.3.15). Catalysed by protoporphyrinogen/coproporphyrinogen III oxidase: H8R18_08745.
  Nicotinate D-ribonucleotide <=> Deamino-NAD+. ATP + Nicotinate D-ribonucleotide <=> Diphosphate + Deamino-NAD+ (R03005, EC 2.7.7.18). Catalysed by nicotinate-nucleotide adenylyltransferase: H8R18_03295.
  Deamino-NAD+ <=> NAD+. ATP + Deamino-NAD+ + L-Glutamine + H2O <=> AMP + Diphosphate + NAD+ + L-Glutamate (R00257, EC 6.3.5.1). Catalysed by NAD+ synthase (glutamine-hydrolysing): H8R18_02270.
  (2S,3R)-3-Hydroxybutane-1,2,3-tricarboxylate <=> Succinate. (2S,3R)-3-Hydroxybutane-1,2,3-tricarboxylate <=> Pyruvate + Succinate (R00409, EC 4.1.3.30). Catalysed by isocitrate/methylisocitrate lyase: aceA.
  L-Leucine <=> 4-Methyl-2-oxopentanoate. L-Leucine + 2-Oxoglutarate <=> 4-Methyl-2-oxopentanoate + L-Glutamate (R01090, EC 2.6.1.42). Catalysed by branched-chain amino acid aminotransferase: H8R18_05065.
  Oxaloacetate <=> L-Aspartate. L-Aspartate + 2-Oxoglutarate <=> Oxaloacetate + L-Glutamate (R00355, EC 2.6.1.1). Catalysed by aspartate aminotransferase: H8R18_07185.
  Anthraniloyl-CoA <=> 2-Methylquinolin-4-ol. Anthraniloyl-CoA + 2 Malonyl-CoA <=> 2-Methylquinolin-4-ol + 3 CO2 + 3 CoA (R12049, EC 2.3.1.-). Catalysed by acyl carrier protein: H8R18_05360.
  Indoleglycerol phosphate <=> Indole. Indoleglycerol phosphate <=> Indole + D-Glyceraldehyde 3-phosphate (R02340, EC 4.2.1.20). Catalysed by tryptophan synthase alpha chain: H8R18_03850; tryptophan synthase beta chain: trpB (H8R18_03845).
  D-4'-Phosphopantothenate <=> (R)-4'-Phosphopantothenoyl-L-cysteine. CTP + D-4'-Phosphopantothenate + L-Cysteine <=> CMP + Diphosphate + (R)-4'-Phosphopantothenoyl-L-cysteine (R04231, EC 6.3.2.5). Catalysed by phosphopantothenoylcysteine decarboxylase / phosphopantothenate---cysteine ligase: coaBC (H8R18_04365).
  (R)-4'-Phosphopantothenoyl-L-cysteine <=> Pantetheine 4'-phosphate. (R)-4'-Phosphopantothenoyl-L-cysteine <=> Pantetheine 4'-phosphate + CO2 (R03269, EC 4.1.1.36). Catalysed by phosphopantothenoylcysteine decarboxylase / phosphopantothenate---cysteine ligase: coaBC.
  Pantetheine 4'-phosphate <=> Dephospho-CoA. ATP + Pantetheine 4'-phosphate <=> Diphosphate + Dephospho-CoA (R03035, EC 2.7.7.3). Catalysed by pantetheine-phosphate adenylyltransferase: coaD (H8R18_03210).
  Nitrite <=> Nitric oxide. Nitric oxide + H2O + Ferricytochrome c <=> Nitrite + Ferrocytochrome c + H+ (R00783, EC 1.7.2.1). Catalysed by nitrite reductase (NO-forming): H8R18_07700.
  Nitrite <=> Nitric oxide. Nitric oxide + H2O + Oxidized azurin <=> Nitrite + Reduced azurin + H+ (R00785, EC 1.7.2.1). Catalysed by nitrite reductase (NO-forming): H8R18_07700.
  D-Glucose 1-phosphate <=> UDP-glucose. UTP + D-Glucose 1-phosphate <=> Diphosphate + UDP-glucose (R00289, EC 2.7.7.9). Catalysed by UTP--glucose-1-phosphate uridylyltransferase: H8R18_07720.
  2-Dehydro-3-deoxy-D-gluconate <=> 2-Dehydro-3-deoxy-6-phospho-D-gluconate. ATP + 2-Dehydro-3-deoxy-D-gluconate <=> ADP + 2-Dehydro-3-deoxy-6-phospho-D-gluconate (R01541, EC 2.7.1.45). Catalysed by 2-dehydro-3-deoxygluconokinase: H8R18_00305.
  Thiamin monophosphate <=> Thiamine. Thiamin monophosphate + H2O <=> Thiamine + Orthophosphate (R02135, EC 3.1.3.100). Catalysed by ribosome biogenesis GTPase / thiamine phosphate phosphatase: rsgA (H8R18_01985), rsgA (H8R18_05680).
  L-Threonine <=> 2-Oxobutanoate. L-Threonine <=> 2-Oxobutanoate + Ammonia (R00996, EC 4.3.1.19). Catalysed by threonine dehydratase: ilvA (H8R18_04910).
  Ammonia <=> L-Glutamine. ATP + L-Glutamate + Ammonia <=> ADP + Orthophosphate + L-Glutamine (R00253, EC 6.3.1.2). Catalysed by glutamine synthetase: H8R18_03675, glnA (H8R18_03955).
  Very-long-chain acyl-CoA <=> Very-long-chain alpha-carboxyacyl-CoA. ATP + Very-long-chain acyl-CoA + HCO3- <=> ADP + Orthophosphate + Very-long-chain alpha-carboxyacyl-CoA (R13256, EC 6.4.1.-). Catalysed by acetyl-CoA/propionyl-CoA/long-chain acyl-CoA carboxylase, biotin carboxylase, biotin carboxyl carrier protein: H8R18_08430.
  Chorismate <=> Anthranilate. Chorismate + Ammonia <=> Anthranilate + Pyruvate + H2O (R00985, EC 4.1.3.27). Catalysed by anthranilate synthase component I: H8R18_03835.
  Chorismate <=> Anthranilate. Chorismate + L-Glutamine <=> Anthranilate + Pyruvate + L-Glutamate (R00986, EC 4.1.3.27). Catalysed by anthranilate synthase component I: H8R18_03835.
  1-(2-Carboxyphenylamino)-1-deoxy-D-ribulose 5-phosphate <=> Indoleglycerol phosphate. 1-(2-Carboxyphenylamino)-1-deoxy-D-ribulose 5-phosphate <=> Indoleglycerol phosphate + CO2 + H2O (R03508, EC 4.1.1.48). Catalysed by indole-3-glycerol phosphate synthase: trpC (H8R18_03840).
  Indoleglycerol phosphate <=> L-Tryptophan. L-Serine + Indoleglycerol phosphate <=> L-Tryptophan + D-Glyceraldehyde 3-phosphate + H2O (R02722, EC 4.2.1.20). Catalysed by tryptophan synthase alpha chain: H8R18_03850; tryptophan synthase beta chain: trpB.
  (2R)-3-Sulfolactate <=> 3-Sulfopyruvate. (2R)-3-Sulfolactate + NAD+ <=> 3-Sulfopyruvate + NADH + H+ (R07136, EC 1.1.1.37). Catalysed by malate dehydrogenase: H8R18_01535.
  L-Tyrosine <=> 3-(4-Hydroxyphenyl)pyruvate. L-Tyrosine + 2-Oxoglutarate <=> 3-(4-Hydroxyphenyl)pyruvate + L-Glutamate (R00734, EC 2.6.1.1, 2.6.1.9). Catalysed by aspartate aminotransferase: H8R18_07185; histidinol-phosphate aminotransferase: H8R18_03130, hisC.
  (R)-Pantoate + beta-Alanine <=> Pantothenate. ATP + (R)-Pantoate + beta-Alanine <=> AMP + Diphosphate + Pantothenate (R02473, EC 6.3.2.1). Catalysed by pantoate--beta-alanine ligase: H8R18_02125.
  Dephospho-CoA <=> CoA. ATP + Dephospho-CoA <=> ADP + CoA (R00130, EC 2.7.1.24). Catalysed by dephospho-CoA kinase: H8R18_03905.
  2-Hydroxy-5-carboxymethylmuconate semialdehyde <=> 5-Carboxymethyl-2-hydroxymuconate. 2-Hydroxy-5-carboxymethylmuconate semialdehyde + NAD+ + H2O <=> 5-Carboxymethyl-2-hydroxymuconate + NADH + H+ (R04418, EC 1.2.1.60). Catalysed by 5-carboxymethyl-2-hydroxymuconic-semialdehyde dehydrogenase: hpaE (H8R18_06695).
  L-Serine <=> Pyruvate. L-Serine <=> Pyruvate + Ammonia (R00220, EC 4.3.1.17, 4.3.1.19). Catalysed by L-serine dehydratase: H8R18_04540; threonine dehydratase: ilvA.
  D-Glucose 1-phosphate <=> dTDP-glucose. dTTP + D-Glucose 1-phosphate <=> Diphosphate + dTDP-glucose (R02328, EC 2.7.7.24). Catalysed by glucose-1-phosphate thymidylyltransferase: H8R18_07715.
  L-Glutamate + L-Cysteine <=> gamma-L-Glutamyl-L-cysteine. ATP + L-Glutamate + L-Cysteine <=> ADP + Orthophosphate + gamma-L-Glutamyl-L-cysteine (R00894, EC 6.3.2.2). Catalysed by glutamate---cysteine ligase / carboxylate-amine ligase: H8R18_07960.
  UDP-2-acetamido-3-amino-2,3-dideoxy-alpha-D-glucuronate <=> UDP-2,3-diacetamido-2,3-dideoxy-alpha-D-glucuronate. Acetyl-CoA + UDP-2-acetamido-3-amino-2,3-dideoxy-alpha-D-glucuronate <=> CoA + UDP-2,3-diacetamido-2,3-dideoxy-alpha-D-glucuronate (R10100, EC 2.3.1.201). Catalysed by UDP-2-acetamido-3-amino-2,3-dideoxy-glucuronate N-acetyltransferase: H8R18_01670.
  1D-myo-Inositol 3-phosphate <=> myo-Inositol. 1D-myo-Inositol 3-phosphate + H2O <=> myo-Inositol + Orthophosphate (R01187, EC 3.1.3.25). Catalysed by myo-inositol-1(or 4)-monophosphatase: H8R18_05535.
  L-Arginine <=> Guanidinoacetate. L-Arginine + Glycine <=> L-Ornithine + Guanidinoacetate (R00565, EC 2.1.4.1). Catalysed by glycine amidinotransferase: H8R18_07530.
  Dihydrolipoylprotein <=> Lipoylprotein. Dihydrolipoylprotein + NAD+ <=> Lipoylprotein + NADH + H+ (R03815, EC 1.8.1.4). Catalysed by dihydrolipoyl dehydrogenase: lpdA.
  2-Oxo-2,3-dihydrofuran-5-acetate <=> 3-Oxoadipate. 2-Oxo-2,3-dihydrofuran-5-acetate + H2O <=> 3-Oxoadipate (R02991, EC 3.1.1.24). Catalysed by 3-oxoadipate enol-lactonase: H8R18_07000.
  1-Acyl-sn-glycerol 3-phosphate <=> Phosphatidate. Phosphatidate + CoA <=> 1-Acyl-sn-glycerol 3-phosphate + Acyl-CoA (R02241, EC 2.3.1.51). Catalysed by 1-acyl-sn-glycerol-3-phosphate acyltransferase: H8R18_04665.
  (S)-1-Pyrroline-5-carboxylate <=> L-Proline. L-Proline + NAD+ <=> (S)-1-Pyrroline-5-carboxylate + NADH + H+ (R01248, EC 1.5.1.2). Catalysed by pyrroline-5-carboxylate reductase: proC.
  Succinate semialdehyde <=> Succinate. Succinate semialdehyde + NAD+ + H2O <=> Succinate + NADH + H+ (R00713, EC 1.2.1.16). Catalysed by succinate-semialdehyde dehydrogenase / glutarate-semialdehyde dehydrogenase: H8R18_00370, H8R18_06645, H8R18_06685.
  Succinate semialdehyde <=> Succinate. Succinate semialdehyde + NADP+ + H2O <=> Succinate + NADPH + H+ (R00714, EC 1.2.1.16, 1.2.1.79). Catalysed by succinate-semialdehyde dehydrogenase / glutarate-semialdehyde dehydrogenase: H8R18_00370, H8R18_06645, H8R18_06685.
  L-Arogenate <=> L-Phenylalanine. L-Arogenate <=> L-Phenylalanine + H2O + CO2 (R00691, EC 4.2.1.51). Catalysed by prephenate dehydratase: pheA.
  Starch <=> D-Glucose 1-phosphate. Starch + Orthophosphate <=> Amylose + D-Glucose 1-phosphate (R02111, EC 2.4.1.1). Catalysed by 4-alpha-glucanotransferase: malQ (H8R18_04880).
  UDP-N-acetyl-alpha-D-glucosamine <=> UDP-N-acetyl-D-mannosamine (R00420, EC 5.1.3.14). Catalysed by UDP-N-acetylglucosamine 2-epimerase (non-hydrolysing): wecB (H8R18_01680).
  Hexadecanoic acid <=> Palmitoyl-CoA. ATP + Hexadecanoic acid + CoA <=> AMP + Palmitoyl-CoA + Diphosphate (R01280, EC 6.2.1.3). Catalysed by long-chain-fatty-acid---CoA ligase: H8R18_00320, H8R18_00325, H8R18_03940, H8R18_05640.
  Ubiquinone + NADH + H+ => Ubiquinol + NAD+. Ubiquinone + NADH + H+ + 4 H+ <=> Ubiquinol + NAD+ + 4 H+ (R11945, EC 7.1.1.2). Catalysed by NADH-quinone oxidoreductase subunit A: ndhC (H8R18_07320); NADH-quinone oxidoreductase subunit C: H8R18_07310; NADH-quinone oxidoreductase subunit E: nuoE (H8R18_07300); NADH-quinone oxidoreductase subunit H: H8R18_07285; NADH-quinone oxidoreductase subunit I: nuoI (H8R18_07280); NADH-quinone oxidoreductase subunit J: H8R18_07275; NADH-quinone oxidoreductase subunit K: nuoK (H8R18_07270); NADH-quinone oxidoreductase subunit L: nuoL (H8R18_07265); NADH-quinone oxidoreductase subunit M: H8R18_07260; NADH-quinone oxidoreductase subunit N: nuoN (H8R18_07255).
  D-Ribose 5-phosphate <=> 5-Phospho-alpha-D-ribose 1-diphosphate. ATP + D-Ribose 5-phosphate <=> AMP + 5-Phospho-alpha-D-ribose 1-diphosphate (R01049, EC 2.7.6.1). Catalysed by ribose-phosphate pyrophosphokinase: H8R18_02355.
  2-Oxoadipate <=> Glutaryl-CoA. 2-Oxoadipate + CoA + NAD+ <=> Glutaryl-CoA + CO2 + NADH + H+ (R01933, EC 1.2.1.-). Catalysed by dihydrolipoyl dehydrogenase: lpdA.
  CoA <=> Acyl-carrier protein. CoA + Apo-[acyl-carrier protein] <=> Adenosine 3',5'-bisphosphate + Acyl-carrier protein (R01625, EC 2.7.8.7). Catalysed by holo-[acyl-carrier protein] synthase: H8R18_08445.
  Propanoyl-CoA <=> Propanoyl phosphate. Propanoyl-CoA + Orthophosphate <=> Propanoyl phosphate + CoA (R00921, EC 2.3.1.8). Catalysed by phosphate acetyltransferase: pta.
  Fumarate <=> L-Aspartate. L-Aspartate <=> Fumarate + Ammonia (R00490, EC 4.3.1.1). Catalysed by aspartate ammonia-lyase: aspA (H8R18_03185).
  L-Glutamate <=> L-Glutamine. L-Glutamine + H2O <=> L-Glutamate + Ammonia (R00256, EC 3.5.1.2, 6.3.5.5). Catalysed by carbamoyl-phosphate synthase small subunit: carA; phosphoribosylformylglycinamidine synthase subunit PurQ / glutaminase: purQ.
  L-Glutamate <=> D-Glutamate (R00260, EC 5.1.1.3). Catalysed by glutamate racemase: H8R18_05195.
  L-Glutamate <=> (S)-1-Pyrroline-5-carboxylate. (S)-1-Pyrroline-5-carboxylate + NAD+ + 2 H2O <=> L-Glutamate + NADH + H+ (R00707, EC 1.2.1.88). Catalysed by RHH-type transcriptional regulator, proline utilization regulon repressor / proline dehydrogenase / delta 1-pyrroline-5-carboxylate dehydrogenase: H8R18_00230.
  (4R)-4-Hydroxy-2-oxoglutarate <=> L-erythro-4-Hydroxyglutamate. L-erythro-4-Hydroxyglutamate + 2-Oxoglutarate <=> (4R)-4-Hydroxy-2-oxoglutarate + L-Glutamate (R05052, EC 2.6.1.1). Catalysed by aspartate aminotransferase: H8R18_07185.
  L-erythro-4-Hydroxyglutamate <=> L-1-Pyrroline-3-hydroxy-5-carboxylate. L-1-Pyrroline-3-hydroxy-5-carboxylate + NAD+ + 2 H2O <=> L-erythro-4-Hydroxyglutamate + NADH + H+ (R04444, EC 1.2.1.88). Catalysed by RHH-type transcriptional regulator, proline utilization regulon repressor / proline dehydrogenase / delta 1-pyrroline-5-carboxylate dehydrogenase: H8R18_00230.
  L-erythro-4-Hydroxyglutamate <=> L-1-Pyrroline-3-hydroxy-5-carboxylate. L-1-Pyrroline-3-hydroxy-5-carboxylate + NADP+ + 2 H2O <=> L-erythro-4-Hydroxyglutamate + NADPH + H+ (R04445, EC 1.2.1.88). Catalysed by RHH-type transcriptional regulator, proline utilization regulon repressor / proline dehydrogenase / delta 1-pyrroline-5-carboxylate dehydrogenase: H8R18_00230.
  L-erythro-4-Hydroxyglutamate <=> L-4-Hydroxyglutamate semialdehyde. L-erythro-4-Hydroxyglutamate + NADH + H+ <=> L-4-Hydroxyglutamate semialdehyde + NAD+ + H2O (R05051, EC 1.2.1.88). Catalysed by RHH-type transcriptional regulator, proline utilization regulon repressor / proline dehydrogenase / delta 1-pyrroline-5-carboxylate dehydrogenase: H8R18_00230.
  Pyridoxine <=> Pyridoxine phosphate. ATP + Pyridoxine <=> ADP + Pyridoxine phosphate (R01909, EC 2.7.1.35). Catalysed by pyridoxine kinase: H8R18_00045.
  Ammonia <=> Carbamoyl phosphate. ATP + Ammonia + HCO3- <=> ADP + Carbamoyl phosphate + H2O (R00150, EC 2.7.2.2). Catalysed by carbamate kinase: arcC (H8R18_02805).
  Pyruvate <=> Acetyl-CoA. Pyruvate + CoA + NAD+ <=> Acetyl-CoA + CO2 + NADH + H+ (R00209, EC 1.2.1.104). Catalysed by dihydrolipoyl dehydrogenase: lpdA; pyruvate dehydrogenase E2 component (dihydrolipoyllysine-residue acetyltransferase): sucB (H8R18_03695).
  Pyruvate <=> Acetyl-CoA. Acetyl-CoA + Formate <=> CoA + Pyruvate (R00212, EC 2.3.1.54). Catalysed by formate C-acetyltransferase: pflB (H8R18_08405).
  Pyruvate <=> L-Cysteine. L-Cysteine + H2O <=> Hydrogen sulfide + Pyruvate + Ammonia (R00782, EC 4.4.1.13). Catalysed by cysteine-S-conjugate beta-lyase: H8R18_04990.
  L-Cystine <=> Thiocysteine. L-Cystine + H2O <=> Pyruvate + Ammonia + Thiocysteine (R02408, EC 4.4.1.13). Catalysed by cysteine-S-conjugate beta-lyase: H8R18_04990.
  L-Cysteate <=> 3-Sulfopyruvate. L-Cysteate + 2-Oxoglutarate <=> 3-Sulfopyruvate + L-Glutamate (R02433, EC 2.6.1.1). Catalysed by aspartate aminotransferase: H8R18_07185.
  D-Alanine <=> D-Alanyl-D-alanine. ATP + 2 D-Alanine <=> ADP + Orthophosphate + D-Alanyl-D-alanine (R01150, EC 6.3.2.4). Catalysed by D-alanine-D-alanine ligase: H8R18_08890.
  Pyruvate <=> Acetate. Pyruvate + Ubiquinone + H2O <=> Acetate + Ubiquinol + CO2 (R03145, EC 1.2.5.1). Catalysed by pyruvate dehydrogenase (quinone): H8R18_07835.
  3-Sulfinylpyruvate <=> 3-Sulfino-L-alanine. 3-Sulfino-L-alanine + 2-Oxoglutarate <=> 3-Sulfinylpyruvate + L-Glutamate (R02619, EC 2.6.1.1). Catalysed by aspartate aminotransferase: H8R18_07185.
  L-Cysteine + [Enzyme]-cysteine <=> [Enzyme]-S-sulfanylcysteine. [Enzyme]-cysteine + L-Cysteine <=> [Enzyme]-S-sulfanylcysteine + L-Alanine (R07460, EC 2.8.1.7). Catalysed by cysteine desulfurase: H8R18_02770.
  Mercaptopyruvate <=> L-Cysteine. L-Cysteine + 2-Oxoglutarate <=> Mercaptopyruvate + Glutamate (R00896, EC 2.6.1.1). Catalysed by aspartate aminotransferase: H8R18_07185.
  Phosphoenolpyruvate <=> Pyruvate. Nucleoside triphosphate + Pyruvate <=> NDP + Phosphoenolpyruvate (R02320, EC 2.7.1.40). Catalysed by pyruvate kinase: pyk.
  2-Oxoglutarate <=> Succinyl-CoA. 2-Oxoglutarate + CoA + NAD+ <=> Succinyl-CoA + CO2 + NADH + H+ (R08549, EC 1.2.1.105). Catalysed by dihydrolipoyl dehydrogenase: lpdA; multifunctional 2-oxoglutarate metabolism enzyme: H8R18_01995.
  D-Glutamate <=> D-Glutamine. D-Glutamine + H2O <=> D-Glutamate + Ammonia (R01579, EC 3.5.1.2). Catalysed by phosphoribosylformylglycinamidine synthase subunit PurQ / glutaminase: purQ.
  Succinate semialdehyde <=> 2,4-Dihydroxyhept-2-enedioate. Succinate semialdehyde + Pyruvate <=> 2,4-Dihydroxyhept-2-enedioate (R01647, EC 4.1.2.52). Catalysed by 4-hydroxy-2-oxoheptanedioate aldolase: H8R18_06680.
  Mandelonitrile <=> Prunasin. Prunasin + H2O <=> Mandelonitrile + D-Glucose (R02558, EC 3.2.1.21). Catalysed by beta-glucosidase: H8R18_00540; beta-glucosidase: H8R18_00845.
  Prunasin <=> Amygdalin. Prunasin + D-Glucose <=> Amygdalin + H2O (R02985, EC 3.2.1.21). Catalysed by beta-glucosidase: H8R18_00540; beta-glucosidase: H8R18_00845.
  Isoquercitrin <=> Rutin. Rutin + H2O <=> Isoquercitrin + beta-L-Rhamnose (R13063, EC 3.2.1.40). Catalysed by alpha-L-rhamnosidase: H8R18_00830.
  Quercetin <=> Isoquercitrin. Isoquercitrin + H2O <=> Quercetin + beta-D-Glucose (R13065, EC 3.2.1.21). Catalysed by beta-glucosidase: H8R18_00540; beta-glucosidase: H8R18_00845.
  Itaconate <=> Itaconyl-CoA. ATP + Itaconate + CoA <=> ADP + Orthophosphate + Itaconyl-CoA (R02404, EC 6.2.1.5). Catalysed by succinyl-CoA synthetase alpha subunit: sucD; succinyl-CoA synthetase beta subunit: sucC.
  D-Fructose 6-phosphate <=> D-Fructose 1,6-bisphosphate. Diphosphate + D-Fructose 6-phosphate <=> Orthophosphate + D-Fructose 1,6-bisphosphate (R00764, EC 2.7.1.90). Catalysed by diphosphate-dependent phosphofructokinase: H8R18_04660.
  GTP <=> Guanosine 3'-diphosphate 5'-triphosphate. ATP + GTP <=> AMP + Guanosine 3'-diphosphate 5'-triphosphate (R00429, EC 2.7.6.5). Catalysed by GTP diphosphokinase / guanosine-3',5'-bis(diphosphate) 3'-diphosphatase: H8R18_04205.
  Guanosine 3',5'-bis(diphosphate) <=> GDP. Guanosine 3',5'-bis(diphosphate) + H2O <=> GDP + Diphosphate (R00336, EC 3.1.7.2). Catalysed by GTP diphosphokinase / guanosine-3',5'-bis(diphosphate) 3'-diphosphatase: H8R18_04205.
  GDP <=> GTP. GTP + Pyruvate <=> GDP + Phosphoenolpyruvate (R00430, EC 2.7.1.40). Catalysed by pyruvate kinase: pyk.
  GTP <=> 3',5'-Cyclic GMP. GTP <=> 3',5'-Cyclic GMP + Diphosphate (R00434, EC 4.6.1.1). Catalysed by adenylate cyclase: H8R18_01740.
  Guanine <=> GMP. GMP + Diphosphate <=> Guanine + 5-Phospho-alpha-D-ribose 1-diphosphate (R01229, EC 2.4.2.8). Catalysed by hypoxanthine phosphoribosyltransferase: hpt (H8R18_08010).
  Xanthine <=> Xanthosine 5'-phosphate. Xanthosine 5'-phosphate + Diphosphate <=> Xanthine + 5-Phospho-alpha-D-ribose 1-diphosphate (R02142, EC 2.4.2.8). Catalysed by hypoxanthine phosphoribosyltransferase: hpt.
  Xanthosine 5'-phosphate <=> Xanthosine. Xanthosine 5'-phosphate + H2O <=> Xanthosine + Orthophosphate (R02719, EC 3.1.3.5). Catalysed by 5'-nucleotidase: H8R18_07760.
  Xanthosine <=> Xanthine. Xanthosine + Orthophosphate <=> Xanthine + alpha-D-Ribose 1-phosphate (R02297, EC 2.4.2.1). Catalysed by purine-nucleoside phosphorylase: deoD.
  dGTP <=> dGMP. dGTP + H2O <=> dGMP + Diphosphate (R01855, EC 3.6.1.-). Catalysed by XTP/dITP diphosphohydrolase: rdgB (H8R18_05185).
  dGTP <=> Deoxyguanosine. dGTP + H2O <=> Deoxyguanosine + Triphosphate (R01856, EC 3.1.5.1). Catalysed by dGTPase: H8R18_05915.
  Deoxyguanosine <=> dGMP. dGMP + H2O <=> Deoxyguanosine + Orthophosphate (R01968, EC 3.1.3.5). Catalysed by 5'-nucleotidase: H8R18_07760.
  Deoxyguanosine <=> Guanine. Deoxyguanosine + Orthophosphate <=> Guanine + 2-Deoxy-D-ribose 1-phosphate (R01969, EC 2.4.2.1). Catalysed by purine-nucleoside phosphorylase: deoD.
  Dihydrofolate <=> Folate. Dihydrofolate + NAD+ <=> Folate + NADH + H+ (R02235, EC 1.5.1.3). Catalysed by dihydrofolate reductase: H8R18_05100.
  Folate <=> Tetrahydrofolate. Tetrahydrofolate + 2 NAD+ <=> Folate + 2 NADH + 2 H+ (R00937, EC 1.5.1.3). Catalysed by dihydrofolate reductase: H8R18_05100.
  Tetrahydrofolate <=> 10-Formyltetrahydrofolate. 10-Formyltetrahydrofolate + H2O <=> Formate + Tetrahydrofolate (R00944, EC 3.5.1.10). Catalysed by formyltetrahydrofolate deformylase: purU (H8R18_01545).
  Folinic acid <=> 5,10-Methenyltetrahydrofolate. ATP + Folinic acid + H+ <=> ADP + Orthophosphate + 5,10-Methenyltetrahydrofolate (R02301, EC 6.3.3.2). Catalysed by 5-formyltetrahydrofolate cyclo-ligase: H8R18_06160.
  Tetrahydrofolate <=> 10-Formyltetrahydrofolate. L-Methionyl-tRNA + 10-Formyltetrahydrofolate <=> Tetrahydrofolate + N-Formylmethionyl-tRNA (R03940, EC 2.1.2.9). Catalysed by methionyl-tRNA formyltransferase: H8R18_04375.
  Folate <=> Tetrahydrofolate. Tetrahydrofolate + 2 NADP+ <=> Folate + 2 NADPH + 2 H+ (R00940, EC 1.5.1.3). Catalysed by dihydrofolate reductase: H8R18_05100.
  Dihydrofolate <=> Folate. Dihydrofolate + NADP+ <=> Folate + NADPH + H+ (R02236, EC 1.5.1.3). Catalysed by dihydrofolate reductase: H8R18_05100.
  L-Methionine <=> Methanethiol. O-Acetyl-L-homoserine + Methanethiol <=> L-Methionine + Acetate (R00651, EC 2.5.1.49). Catalysed by O-acetylhomoserine (thiol)-lyase: H8R18_00995.
  Adenylyl sulfate <=> P1,P4-Bis(5'-adenosyl)tetraphosphate. Adenylyl sulfate + ATP <=> Sulfate + P1,P4-Bis(5'-adenosyl)tetraphosphate (R01618, EC 2.7.7.53). Catalysed by ATP adenylyltransferase: H8R18_04120.
  Adenosine <=> Adenine. Adenosine + Orthophosphate <=> Adenine + alpha-D-Ribose 1-phosphate (R01561, EC 2.4.2.1). Catalysed by purine-nucleoside phosphorylase: deoD; purine-nucleoside/S-methyl-5'-thioadenosine phosphorylase / adenosine deaminase: pgeF.
  AMP <=> Adenine. AMP + Diphosphate <=> Adenine + 5-Phospho-alpha-D-ribose 1-diphosphate (R00190, EC 2.4.2.7). Catalysed by adenine phosphoribosyltransferase: H8R18_04200.
  P1,P4-Bis(5'-adenosyl)tetraphosphate <=> ADP. ADP + ATP <=> Orthophosphate + P1,P4-Bis(5'-adenosyl)tetraphosphate (R00126, EC 2.7.7.53). Catalysed by ATP adenylyltransferase: H8R18_04120.
  ATP <=> 3',5'-Cyclic AMP. ATP <=> 3',5'-Cyclic AMP + Diphosphate (R00089, EC 4.6.1.1). Catalysed by adenylate cyclase: H8R18_01740.
  dATP <=> dADP. dATP + Pyruvate <=> dADP + Phosphoenolpyruvate (R01138, EC 2.7.1.40). Catalysed by pyruvate kinase: pyk.
  dAMP <=> Deoxyadenosine. dAMP + H2O <=> Deoxyadenosine + Orthophosphate (R02088, EC 3.1.3.5). Catalysed by 5'-nucleotidase: H8R18_07760.
  Deoxyadenosine <=> Adenine. Deoxyadenosine + Orthophosphate <=> Adenine + 2-Deoxy-D-ribose 1-phosphate (R02557, EC 2.4.2.1). Catalysed by purine-nucleoside phosphorylase: deoD.
  1-(5'-Phosphoribosyl)-5-amino-4-imidazolecarboxamide <=> 5-Amino-4-imidazolecarboxyamide. 1-(5'-Phosphoribosyl)-5-amino-4-imidazolecarboxamide + Diphosphate <=> 5-Amino-4-imidazolecarboxyamide + 5-Phospho-alpha-D-ribose 1-diphosphate (R04378, EC 2.4.2.7). Catalysed by adenine phosphoribosyltransferase: H8R18_04200.
  Inosine <=> Hypoxanthine. Inosine + H2O <=> Hypoxanthine + D-Ribose (R01770, EC 3.2.2.2). Catalysed by inosine/uridine nucleosidase: H8R18_05055.
  Hypoxanthine <=> Deoxyinosine. Deoxyinosine + Orthophosphate <=> Hypoxanthine + 2-Deoxy-D-ribose 1-phosphate (R02748, EC 2.4.2.1). Catalysed by purine-nucleoside phosphorylase: deoD.
  IMP <=> Hypoxanthine. IMP + Diphosphate <=> Hypoxanthine + 5-Phospho-alpha-D-ribose 1-diphosphate (R01132, EC 2.4.2.8). Catalysed by hypoxanthine phosphoribosyltransferase: hpt.
  IMP <=> GMP. IMP + Ammonia + NADP+ <=> GMP + NADPH + H+ (R01134, EC 1.7.1.7). Catalysed by GMP reductase: H8R18_07450.
  Dimethylallyl diphosphate <=> tRNA containing 6-isopentenyladenosine. Dimethylallyl diphosphate + tRNA adenine <=> Diphosphate + tRNA containing 6-isopentenyladenosine (R01122, EC 2.5.1.75). Catalysed by tRNA dimethylallyltransferase: miaA (H8R18_02945).
  2-Oxobutanoate <=> Propanoyl-CoA. 2 Oxidized ferredoxin + 2-Oxobutanoate + CoA <=> 2 Reduced ferredoxin + Propanoyl-CoA + CO2 + 2 H+ (R01199, EC 1.2.7.1). Catalysed by pyruvate ferredoxin oxidoreductase alpha subunit: porA; pyruvate ferredoxin oxidoreductase gamma subunit: H8R18_00075.
  2-Oxobutanoate <=> Propanoyl-CoA. 2-Oxobutanoate + CoA <=> Propanoyl-CoA + Formate (R06987, EC 2.3.1.54). Catalysed by formate C-acetyltransferase: pflB.
  alpha-D-Glucose <=> D-Fructose (R00878, EC 5.3.1.5). Catalysed by xylose isomerase: H8R18_08520.
  D-Fructose <=> D-Fructose 6-phosphate. ATP + D-Fructose <=> ADP + D-Fructose 6-phosphate (R00760, EC 2.7.1.4). Catalysed by fructokinase: H8R18_07515.
  D-Fructose <=> D-Fructose 1-phosphate. Protein N(pi)-phospho-L-histidine + D-Fructose <=> Protein histidine + D-Fructose 1-phosphate (R03232, EC 2.7.1.202). Catalysed by fructose PTS system EIIBC or EIIC component: H8R18_00410.
  alpha-D-Glucose <=> beta-D-Glucose (R01602, EC 5.1.3.3). Catalysed by aldose 1-epimerase: H8R18_06105.
  beta-D-Glucose <=> beta-D-Glucose 6-phosphate. Polyphosphate + beta-D-Glucose <=> Polyphosphate + beta-D-Glucose 6-phosphate (R02187, EC 2.7.1.63). Catalysed by polyphosphate glucokinase: H8R18_00500, H8R18_05310.
  alpha-D-Glucose 6-phosphate <=> alpha-D-Glucose. Protein N(pi)-phospho-L-histidine + D-Glucose <=> Protein histidine + alpha-D-Glucose 6-phosphate (R02738, EC 2.7.1.199). Catalysed by sugar PTS system EIIA component: H8R18_00355, H8R18_04090; glucose PTS system EIICB or EIICBA component: H8R18_04085.
  CTP <=> CMP. CTP + H2O <=> CMP + Diphosphate (R00515, EC 3.6.1.-). Catalysed by nucleoside triphosphate pyrophosphatase: maf (H8R18_01735).
  CMP <=> Cytidine. CMP + H2O <=> Cytidine + Orthophosphate (R00511, EC 3.1.3.5). Catalysed by 5'-nucleotidase: H8R18_07760.
  Uridine <=> Uracil. Uridine + H2O <=> Uracil + D-Ribose (R01080, EC 3.2.2.3). Catalysed by inosine/uridine nucleosidase: H8R18_05055.
  CMP <=> Cytidine. ATP + Cytidine <=> ADP + CMP (R00513, EC 2.7.1.48). Catalysed by uridine kinase: udk (H8R18_08490).
  CMP <=> Cytidine. UTP + Cytidine <=> UDP + CMP (R00516). Catalysed by uridine kinase: udk.
  CMP <=> Cytidine. GTP + Cytidine <=> GDP + CMP (R00517, EC 2.7.1.48). Catalysed by uridine kinase: udk.
  CMP <=> Cytidine. dATP + Cytidine <=> dADP + CMP (R01548). Catalysed by uridine kinase: udk.
  CMP <=> Cytidine. dGTP + Cytidine <=> dGDP + CMP (R02091). Catalysed by uridine kinase: udk.
  CMP <=> Cytidine. dCTP + Cytidine <=> dCDP + CMP (R02371). Catalysed by uridine kinase: udk.
  CMP <=> Cytidine. dUTP + Cytidine <=> dUDP + CMP (R02372). Catalysed by uridine kinase: udk.
  CDP <=> CMP. ATP + CMP <=> ADP + CDP (R00512, EC 2.7.4.25). Catalysed by CMP/dCMP kinase: cmk (H8R18_04035).
  dCTP <=> dUTP. dCTP + H2O <=> dUTP + Ammonia (R02325, EC 3.5.4.13). Catalysed by dCTP deaminase: H8R18_06995.
  dUDP <=> dUMP. ATP + dUMP <=> ADP + dUDP (R02098, EC 2.7.4.9). Catalysed by dTMP kinase: tmk.
  L-Serine <=> Dehydroalanine. L-Serine <=> Dehydroalanine + H2O (R00590, EC 4.3.1.17). Catalysed by L-serine dehydratase: H8R18_04540.
